A KEGG organism pathway
Organism: Methanobacterium formicicum DSM1535 (Prokaryotes > Archaea > Methanobacteriota > Methanobacterium)
Derived from the reference map by orthology, which does not show that the pathway is active here.
Only part of this genome's gene assignments is listed here.

## Reactions
* L-Glutamate => 4-Aminobutanoate. L-Glutamate <=> 4-Aminobutanoate + CO2 (R00261, EC 4.1.1.15). Catalysed by glutamate decarboxylase: GAD (DSM1535_0708).
* L-Glutamate <=> Ammonia + 2-Oxoglutarate. L-Glutamate + NADP+ + H2O <=> 2-Oxoglutarate + Ammonia + NADPH + H+ (R00248, EC 1.4.1.4). Catalysed by glutamate dehydrogenase (NADP+): gdh (DSM1535_1854).
* L-Glutamate => L-Glutamine. ATP + L-Glutamate + Ammonia <=> ADP + Orthophosphate + L-Glutamine (R00253, EC 6.3.1.2). Catalysed by glutamine synthetase: glnA1 (DSM1535_1532), DSM1535_2121, glnA3 (DSM1535_2342).
* L-Glutamine => Ammonia + L-Glutamate. L-Glutamine + H2O <=> L-Glutamate + Ammonia (R00256, EC 3.5.1.2, 6.3.5.5). Catalysed by carbamoyl-phosphate synthase large subunit: carB (DSM1535_2437); carbamoyl-phosphate synthase small subunit: carA (DSM1535_2436); phosphoribosylformylglycinamidine synthase subunit PurQ / glutaminase: purQ (DSM1535_2310).
* L-Glutamine => Carbamoyl phosphate. 2 ATP + L-Glutamine + HCO3- + H2O <=> 2 ADP + Orthophosphate + L-Glutamate + Carbamoyl phosphate (R00575, EC 6.3.5.5). Catalysed by carbamoyl-phosphate synthase large subunit: carB; carbamoyl-phosphate synthase small subunit: carA.
* 2-Oxoglutaramate => 2-Oxoglutarate. 2-Oxoglutaramate + H2O <=> 2-Oxoglutarate + Ammonia (R00269, EC 3.5.1.3). Catalysed by omega-amidase: Nit2 (DSM1535_1908).
* L-Glutamine => D-Glucosamine 6-phosphate. L-Glutamine + D-Fructose 6-phosphate <=> L-Glutamate + D-Glucosamine 6-phosphate (R00768, EC 2.6.1.16). Catalysed by glutamine---fructose-6-phosphate transaminase (isomerizing): DSM1535_2219, glmS (DSM1535_2307).
* L-Glutamine => 5-Phosphoribosylamine. 5-Phosphoribosylamine + Diphosphate + L-Glutamate <=> L-Glutamine + 5-Phospho-alpha-D-ribose 1-diphosphate + H2O (R01072, EC 2.4.2.14). Catalysed by amidophosphoribosyltransferase: purF (DSM1535_0143).
* Pyruvate => L-Alanine. L-Alanine + NAD+ + H2O <=> Pyruvate + Ammonia + NADH + H+ (R00396, EC 1.4.1.1). Catalysed by alanine dehydrogenase: ala (DSM1535_1400).
* 2-Oxosuccinamate => Oxaloacetate. 2-Oxosuccinamate + H2O <=> Oxaloacetate + Ammonia (R00348, EC 3.5.1.3). Catalysed by omega-amidase: Nit2.
* L-Aspartate <=> Oxaloacetate. L-Aspartate + 2-Oxoglutarate <=> Oxaloacetate + L-Glutamate (R00355, EC 2.6.1.1). Catalysed by aspartate aminotransferase: DSM1535_0454, DSM1535_0604.
* L-Aspartate <=> L-Asparagine. ATP + L-Aspartate + L-Glutamine + H2O <=> AMP + Diphosphate + L-Asparagine + L-Glutamate (R00578, EC 6.3.5.4). Catalysed by asparagine synthase (glutamine-hydrolysing): DSM1535_0250, DSM1535_0267, DSM1535_2071.
* L-Aspartate => N6-(1,2-Dicarboxyethyl)-AMP. GTP + IMP + L-Aspartate <=> GDP + Orthophosphate + N6-(1,2-Dicarboxyethyl)-AMP (R01135, EC 6.3.4.4). Catalysed by adenylosuccinate synthase: purA (DSM1535_0283).
* N6-(1,2-Dicarboxyethyl)-AMP => Fumarate. N6-(1,2-Dicarboxyethyl)-AMP <=> Fumarate + AMP (R01083, EC 4.3.2.2). Catalysed by adenylosuccinate lyase: purB (DSM1535_1465).
* L-Aspartate => N-Carbamoyl-L-aspartate. Carbamoyl phosphate + L-Aspartate <=> Orthophosphate + N-Carbamoyl-L-aspartate (R01397, EC 2.1.3.2). Catalysed by aspartate carbamoyltransferase catalytic subunit: pyrB (DSM1535_1320); aspartate carbamoyltransferase regulatory subunit: pyrI (DSM1535_1679).
* L-Aspartate => N-(L-Arginino)succinate. ATP + L-Citrulline + L-Aspartate <=> AMP + Diphosphate + N-(L-Arginino)succinate (R01954, EC 6.3.4.5). Catalysed by argininosuccinate synthase: argG (DSM1535_1089).
* N-(L-Arginino)succinate => Fumarate. N-(L-Arginino)succinate <=> Fumarate + L-Arginine (R01086, EC 4.3.2.1). Catalysed by argininosuccinate lyase: argH (DSM1535_0595).

The pathway described above: Alanine, aspartate and glutamate metabolism - Methanobacterium formicicum DSM1535
KEGG pathway mfi00250
Class: Metabolism > Amino acid metabolism
